Metabolism of xenobiotics by cytochrome P450 in Mycobacterium triviale
Subsystem of 1798.4 (emmamglass/ProbioticsAndWomensHealth), a genome-scale metabolic model of Mycobacterium triviale. It holds 20 reactions and 11 genes.
The model file names no subsystems; reactions are grouped by the subsystem or pathway that their identifiers have in BiGG, VMH, KEGG or MetaCyc, so a group may be only a fragment of its pathway.
Identifiers like mkr:MKOR_29110 are KEGG genes, often of other species, which seem to stand in for this genome's matching genes.

1. Trichloroethanol:NAD+ oxidoreductase (rxn32682_c), EC 1.1.1.1
   Chloral hydrate + NADH + H+ ⇌ Trichloroethanol + H2O + NAD  (cytosol)
   Genes: mkr:MKOR_29110 or snz:DC008_01095 or rpb:RPB_1148 or mkr:MKOR_36950 or bts:Btus_1061 or ncl:C5F47_08205 or rha:RHA1_ro11170 or msm:MSMEG_6616 or mnv:MNVI_18740

2. glutathione-S-transferase (rxn16246_c), EC 2.5.1.18
   2,3-Epoxyaflatoxin B1 + GSH ⇌ Aflatoxin B1exo-8,9-epoxide-GSH  (cytosol)
   Genes: sye:Syncc9902_1396 or amon:H9L24_15370

3. 1,1-Dichloroethylene-Epoxide:Glutathione S-(Chloroepoxyethyl)Transferase [2-(S-Glutathionyl)Acetyl-Chloride-Forming] (rxn04895_c), EC 2.5.1.18
   2,2-Dichlorooxirane + GSH ⇌ 2-(S-Glutathionyl)acetyl chloride + H+ + Cl-  (cytosol)
   Genes: sye:Syncc9902_1396 or amon:H9L24_15370

4. Trichloroethene:Glutathione S-(1,2-Dichlorovinyl)Transferase (rxn04903_c), EC 2.5.1.18
   TCE + GSH ⇌ DCVG + H+ + Cl-  (cytosol)
   Genes: sye:Syncc9902_1396 or amon:H9L24_15370

5. 2-(S-Glutathionyl)Acetyl-Chloride:Glutathione 2-(S-Glutathionyl)Acetyltransferase (rxn07181_c), EC 2.5.1.18
   GSH + 2-(S-Glutathionyl)acetyl chloride ⇌ 2-(S-Glutathionyl)acetyl glutathione + H+ + Cl-  (cytosol)
   Genes: sye:Syncc9902_1396 or amon:H9L24_15370

6. Chloroacetyl-Chloride:Glutathione S-Chloroacetyltransferase (rxn04896_c), EC 2.5.1.18
   Chloroacetyl chloride + GSH ⇌ S-(2-Chloroacetyl)glutathione + H+ + Cl-  (cytosol)
   Genes: sye:Syncc9902_1396 or amon:H9L24_15370

7. 1-Nitro-5-Hydroxy-6-Glutathionyl-5,6-Dihydronaphthalene Glutathione-Lyase (Epoxide-Forming) (rxn04832_c), EC 2.5.1.18
   1-Nitronaphthalene-5,6-oxide + GSH ⇌ 1-Nitro-5-hydroxy-6-glutathionyl-5,6-dihydronaphthalene  (cytosol)
   Genes: sye:Syncc9902_1396 or amon:H9L24_15370

8. 1-Nitro-7-Hydroxy-8-Glutathionyl-7,8-Dihydronaphthalene Glutathione-Lyase (Epoxide-Forming) (rxn04830_c), EC 2.5.1.18
   1-Nitronaphthalene-7,8-oxide + GSH ⇌ 1-Nitro-7-hydroxy-8-glutathionyl-7,8-dihydronaphthalene  (cytosol)
   Genes: sye:Syncc9902_1396 or amon:H9L24_15370

9. 2,3-Dihydro-2-S-Glutathionyl-3-Hydroxy Bromobenzene Glutathione-Lyase (Epoxide-Forming) (rxn04873_c), EC 2.5.1.18
   Bromobenzene-2,3-oxide + GSH ⇌ 2,3-Dihydro-2-S-glutathionyl-3-hydroxy bromobenzene  (cytosol)
   Genes: sye:Syncc9902_1396 or amon:H9L24_15370

10. 7,8-dihydro-7-hydroxy-8-S-glutathionyl-benzo[a]pyrene hydrolase (rxn15652_c), EC 2.5.1.18
   Benzo[a]pyrene-cis-7,8-dihydrodiol + GSH ⇌ 7,8-Dihydro-7-hydroxy-8-S-glutathionyl-benzo[a]pyrene + H2O  (cytosol)
   Genes: sye:Syncc9902_1396 or amon:H9L24_15370

11. (1S)-Hydroxy-(2S)-Glutathionyl-1,2-Dihydronaphthalene Glutathione-Lyase (Epoxide-Forming) (rxn04811_c), EC 2.5.1.18
   (1S,2R)-Naphthalene epoxide + GSH ⇌ (1S)-Hydroxy-(2S)-glutathionyl-1,2-dihydronaphthalene  (cytosol)
   Genes: sye:Syncc9902_1396 or amon:H9L24_15370

12. S-(2,2-Dichloro-1-Hydroxy)Ethyl-Glutathione 2,2-Dichloroacetaldehyde-Lyase (Glutathione-Forming) (rxn04894_c), EC 2.5.1.18
   2,2-Dichloroacetaldehyde + GSH ⇌ S-(2,2-Dichloro-1-hydroxy)ethyl glutathione  (cytosol)
   Genes: sye:Syncc9902_1396 or amon:H9L24_15370

13. 4,5-Dihydro-4-Hydroxy-5-S-Glutathionyl-Benzo[A]Pyrene Glutathione-Lyase (Epoxide-Forming) (rxn04886_c), EC 2.5.1.18
   Benzo[a]pyrene-4,5-oxide + GSH ⇌ 4,5-Dihydro-4-hydroxy-5-S-glutathionyl-benzo[a]pyrene  (cytosol)
   Genes: sye:Syncc9902_1396 or amon:H9L24_15370

14. 2-Bromoacetaldehyde:Glutathione S-(Formylmethyl)Transferase (rxn31883_c), EC 2.5.1.18
   2-Bromoacetaldehyde + GSH ⇌ HBr + S-(Formylmethyl)glutathione + H+  (cytosol)
   Genes: sye:Syncc9902_1396 or amon:H9L24_15370

15. 1,2-Dibromoethane:Glutathione Ethylenetransferase (rxn32152_c), EC 2.5.1.18
   1,2-Dibromoethane + GSH ⇌ Glutathione episulfonium ion + H+ + 2 HBr  (cytosol)
   Genes: sye:Syncc9902_1396 or amon:H9L24_15370

16. (1R)-Glutathionyl-(2R)-Hydroxy-1,2-Dihydronaphthalene Glutathione-Lyase (Epoxide-Forming) (rxn04810_c), EC 2.5.1.18
   GSH + (1S,2R)-Naphthalene epoxide ⇌ (1R)-Glutathionyl-(2R)-hydroxy-1,2-dihydronaphthalene  (cytosol)
   Genes: sye:Syncc9902_1396 or amon:H9L24_15370

17. 3,4-Dihydro-3-Hydroxy-4-S-Glutathionyl Bromobenzene Glutathione-Lyase (Epoxide-Forming) (rxn04872_c), EC 2.5.1.18
   Bromobenzene-3,4-oxide + GSH ⇌ 3,4-Dihydro-3-hydroxy-4-S-glutathionyl bromobenzene  (cytosol)
   Genes: sye:Syncc9902_1396 or amon:H9L24_15370

18. 1-Nitro-5-Glutathionyl-6-Hydroxy-5,6-Dihydronaphthalene Glutathione-Lyase (Epoxide-Forming) (rxn04833_c), EC 2.5.1.18
   GSH + 1-Nitronaphthalene-5,6-oxide ⇌ 1-Nitro-5-glutathionyl-6-hydroxy-5,6-dihydronaphthalene  (cytosol)
   Genes: sye:Syncc9902_1396 or amon:H9L24_15370

19. (1R)-Hydroxy-(2R)-Glutathionyl-1,2-Dihydronaphthalene Glutathione-Lyase (Epoxide-Forming) (rxn04809_c), EC 2.5.1.18
   (1R,2S)-Naphthalene epoxide + GSH ⇌ (1R)-Hydroxy-(2R)-glutathionyl-1,2-dihydronaphthalene  (cytosol)
   Genes: sye:Syncc9902_1396 or amon:H9L24_15370

20. 1-Nitro-7-Glutathionyl-8-Hydroxy-7,8-Dihydronaphthalene Glutathione-Lyase (Epoxide-Forming) (rxn04831_c), EC 2.5.1.18
   GSH + 1-Nitronaphthalene-7,8-oxide ⇌ 1-Nitro-7-glutathionyl-8-hydroxy-7,8-dihydronaphthalene  (cytosol)
   Genes: sye:Syncc9902_1396 or amon:H9L24_15370

Genes: mkr:MKOR_29110, snz:DC008_01095, rpb:RPB_1148, mkr:MKOR_36950, bts:Btus_1061, ncl:C5F47_08205, rha:RHA1_ro11170, msm:MSMEG_6616, mnv:MNVI_18740, sye:Syncc9902_1396, amon:H9L24_15370